One subsystem of Lactobacillus delbrueckii subsp. bulgaricus ATCC BAA-365 (Tjmoutinho/Lactobacillus), a genome-scale metabolic model of Lactobacillus delbrueckii subsp. bulgaricus: 4 reactions and 1 gene.
The model file names no subsystems; reactions are grouped by the subsystem or pathway that their identifiers have in BiGG, VMH, KEGG or MetaCyc, so a group may be only a fragment of its pathway.

reaction | equation | compartment | EC | gene rule | PMID
rxn03012 | L-2-Amino-6-oxopimelate => H2O + H+ + tetrahydrodipicolinate | cytosol | 3.5.99.- | - | -
meso-2,6-diaminoheptanedioate carboxy-lyase (L-lysine-forming) | H+ + meso-2,6-Diaminopimelate => CO2 + L-Lysine | cytosol | 4.1.1.20 | 321956_._7_._peg_._1149 | -
UDP-N-acetylmuramoyl-L-alanyl-D-glutamate:(L)-meso-2,6-diaminoheptanedioate gamma-ligase (ADP-forming) | ATP + meso-2,6-Diaminopimelate + UDP-N-acetylmuramoyl-L-alanyl-D-glutamate => ADP + Phosphate + H+ + UDP-N-acetylmuramoyl-L-alanyl-D-gamma-glutamyl-meso-2-6-diaminopimelate | cytosol | 6.3.2.13 | - | -
UDP-N-acetylmuramoyl-L-alanyl-D-glutamyl-meso-2,6-diaminoheptanedioate:D-alanyl-D-alanine ligase(ADP-forming) | ATP + Ala-Ala + UDP-N-acetylmuramoyl-L-alanyl-D-gamma-glutamyl-meso-2-6-diaminopimelate => ADP + Phosphate + H+ + UDP-N-acetylmuramoyl-L-alanyl-D-glutamyl-6-carboxy-L-lysyl-D-alanyl- D-alanine | cytosol | 6.3.2.10, 6.3.2.15 | - | -

Subsystem: Lysine biosynthesis